One subsystem of Path2Models BMID000000142328, a genome-scale metabolic model of Neisseria meningitidis serogroup B (strain alpha710): 24 reactions and 12 genes.
The model assigns no subsystems; reactions are grouped by the KEGG pathway of their KEGG reaction, so a group may be only a fragment of its pathway. Arrows are two-way because the pipeline did not curate directions.

- H2O + citraconate(2-) <-> D-erythro-3-methylmalate(2-) in the intracellular. R03898 (EC 4.2.1.35), encoded by NMBB_1366 or NMBB_1367.
- NADH(2-) + CO(2) + 2-oxobutanoate <-> D-erythro-3-methylmalate(2-) + NAD(+) in the intracellular. (2R,3S)-3-methylmalate:NAD+ oxidoreductase (EC 1.1.1.85, 1.1.1.n5), encoded by NMBB_1373.
- H(+) + NADH(2-) + (2S)-2-isopropyl-3-oxosuccinate(2-) <-> NAD(+) + (2R,3S)-3-isopropylmalate(2-) in the intracellular. 3-Isopropylmalate:NAD+ oxidoreductase (EC 1.1.1.85), encoded by NMBB_1373.
- (2R,3S)-3-isopropylmalate(2-) <-> 2-isopropylmaleate(2-) + H2O in the intracellular. 3-Isopropylmalate hydro-lyase (EC 4.2.1.33), encoded by NMBB_1366 or NMBB_1367.
- (2S)-2-isopropylmalate(2-) <-> 2-isopropylmaleate(2-) + H2O in the intracellular. 2-Isopropylmalate hydro-lyase (EC 4.2.1.33), encoded by NMBB_1366 or NMBB_1367.
- H(+) + NADH(2-) + NH4(+) + 4-methyl-2-oxopentanoate <-> L-leucine zwitterion + H2O + NAD(+) in the intracellular. L-leucine:NAD+ oxidoreductase (deaminating) (EC 1.4.1.9), encoded by NMBB_0376.
- 4-methyl-2-oxopentanoate + L-glutamate <-> L-leucine zwitterion + 2-oxoglutarate in the intracellular. L-Leucine:2-oxoglutarate aminotransferase (EC 2.6.1.42, 2.6.1.6, 2.6.1.67), encoded by NMBB_0376.
- 3-methyl-2-oxobutanoate + L-glutamate <-> L-valine zwitterion + 2-oxoglutarate in the intracellular. L-Valine:2-oxoglutarate aminotransferase (EC 2.6.1.42, 2.6.1.6), encoded by NMBB_0376 or NMBB_1071 or NMBB_2080.
- 2-oxoglutarate + L-isoleucine zwitterion <-> (S)-3-methyl-2-oxovalerate + L-glutamate in the intracellular. L-Isoleucine:2-oxoglutarate aminotransferase (EC 2.6.1.42, 2.6.1.67), encoded by NMBB_0376.
- H2O + (S)-3-methyl-2-oxovalerate <-> (2R,3R)-2,3-dihydroxy-3-methylpentanoate in the intracellular. (R)-2,3-Dihydroxy-3-methylpentanoate hydro-lyase (EC 4.2.1.9), encoded by NMBB_1276.
- H(+) + (R)-3-hydroxy-3-methyl-2-oxopentanoate + NADPH <-> (2R,3R)-2,3-dihydroxy-3-methylpentanoate + NADP(+) in the intracellular. (R)-2,3-Dihydroxy-3-methylpentanoate:NADP+ oxidoreductase (isomerizing) (EC 1.1.1.86), encoded by NMBB_1803.
- H(+) + 3-hydroxy-3-methyl-2-oxobutanoate + NADPH <-> NADP(+) + 2,3-dihydroxy-3-methylbutanoate in the intracellular. (R)-2,3-Dihydroxy-3-methylbutanoate:NADP+ oxidoreductase (isomerizing) (EC 1.1.1.86), encoded by NMBB_1803.
- 2,3-dihydroxy-3-methylbutanoate <-> H2O + 3-methyl-2-oxobutanoate in the intracellular. 2,3-Dihydroxy-3-methylbutanoate hydro-lyase (EC 4.2.1.9), encoded by NMBB_1276.
- H2O + acetyl-CoA(4-) + 3-methyl-2-oxobutanoate <-> H(+) + CoA + (2S)-2-isopropylmalate(2-) in the intracellular. acetyl-CoA:3-methyl-2-oxobutanoate C-acetyltransferase (thioester-hydrolysing, carboxymethyl-forming) (EC 2.3.3.13, 4.1.3.12), encoded by NMBB_1203.
- 3-methyl-2-oxobutanoate + L-alanine zwitterion <-> L-valine zwitterion + pyruvate in the intracellular. L-Valine:pyruvate aminotransferase (EC 2.6.1.66), encoded by NMBB_1071 or NMBB_2080 or NMBB_0376.
- H(+) + 2-oxobutanoate + pyruvate <-> (S)-2-hydroxy-2-ethyl-3-oxobutanoate + CO(2) in the intracellular. pyruvate:2-oxobutanoate acetaldehydetransferase (decarboxylating) (EC 2.2.1.6, 4.1.3.18), encoded by NMBB_1805 or NMBB_1806.
- (S)-2-hydroxy-2-ethyl-3-oxobutanoate <-> (R)-3-hydroxy-3-methyl-2-oxopentanoate in the intracellular. (S)-2-Aceto-2-hydroxybutanoate:NADP+ oxidoreductase (isomerizing) (EC 1.1.1.86, 5.4.99.3), encoded by NMBB_1803.
- H(+) + 2 pyruvate <-> CO(2) + 2-acetyllactate in the intracellular. pyruvate:pyruvate acetaldehydetransferase (decarboxylating) (EC 2.2.1.6, 4.1.3.18), encoded by NMBB_1805 or NMBB_1806.
- 3-hydroxy-3-methyl-2-oxobutanoate <-> 2-acetyllactate in the intracellular. 2-Acetolactate methylmutase (EC 1.1.1.86, 5.4.99.3), encoded by NMBB_1803.
- H(+) + (2S)-2-isopropyl-3-oxosuccinate(2-) <-> CO(2) + 4-methyl-2-oxopentanoate in the intracellular. R01652 (EC 1.1.1.85), encoded by NMBB_1373.
- H(+) + NADH(2-) + NH4(+) + 3-methyl-2-oxobutanoate <-> L-valine zwitterion + H2O + NAD(+) in the intracellular. L-Valine:NAD+ oxidoreductase(deaminating) (EC 1.4.1.23, 1.4.1.9), encoded by NMBB_0376 or NMBB_1071 or NMBB_2080.
- H2O + L-isoleucine zwitterion + NAD(+) <-> H(+) + NADH(2-) + NH4(+) + (S)-3-methyl-2-oxovalerate in the intracellular. L-Isoleucine:NAD+ oxidoreductase(deaminating) (EC 1.4.1.9), encoded by NMBB_0376.
- NH4(+) + 2-oxobutanoate <-> L-threonine zwitterion in the intracellular. L-threonine ammonia-lyase (2-oxobutanoate-forming) (EC 4.3.1.19), encoded by NMBB_0981.
- H2O + citraconate(2-) <-> D-citramalate(2-) in the intracellular. (R)-2-Methylmalate hydro-lyase (EC 4.2.1.35), encoded by NMBB_1366 or NMBB_1367.

Subsystem: Valine, leucine and isoleucine biosynthesis